Lactobacillus fermentum strain 39 (Tjmoutinho/Lactobacillus): Reactions with no subsystem (part 1 of 2)
Organism: Limosilactobacillus fermentum
276 reactions and 193 genes.

reaction | equation | compartment | EC | gene rule | PMID
rxn00390_c: N-Acyl-L-aspartate amidohydrolase | H2O + N-Acyl-L-aspartate <-> L-Aspartate + Carboxylic acid | cytosol | 3.5.1.15 | 1613__SBML_DOT-SBML_DOT__peg_._1263 | -
rxn12637_c: aminopeptidase | H2O + gly-asp-L <-> Glycine + L-Aspartate | cytosol | 3.4.13.18 | 1613__SBML_DOT-SBML_DOT__peg_._1523 or 1613__SBML_DOT-SBML_DOT__peg_._1631 | -
rxn12846_c: Gly-Phe aminopeptidase | H2O + Gly-Phe <-> Glycine + L-Phenylalanine | cytosol | 3.4.11.2 | 1613__SBML_DOT-SBML_DOT__peg_._1523 or 1613__SBML_DOT-SBML_DOT__peg_._1631 | -
rxn12641_c: aminopeptidase | H2O + L-alanylglycine <-> Glycine + L-Alanine | cytosol | 3.4.13.18 | 1613__SBML_DOT-SBML_DOT__peg_._1523 or 1613__SBML_DOT-SBML_DOT__peg_._1631 | -
rxn12847_c: Gly-Try aminopeptidase | H2O + Gly-Tyr <-> Glycine + L-Tyrosine | cytosol | 3.4.11.2 | 1613__SBML_DOT-SBML_DOT__peg_._1523 or 1613__SBML_DOT-SBML_DOT__peg_._1631 | -
rxn12646_c: aminopeptidase | H2O + Gly-Gln <-> Glycine + L-Glutamine | cytosol | 3.4.13.18 | 1613__SBML_DOT-SBML_DOT__peg_._1523 or 1613__SBML_DOT-SBML_DOT__peg_._1631 | -
rxn12844_c: Gly-Cys aminopeptidase | H2O + Gly-Cys <-> Glycine + L-Cysteine | cytosol | 3.4.11.2 | 1613__SBML_DOT-SBML_DOT__peg_._1523 or 1613__SBML_DOT-SBML_DOT__peg_._1631 | -
rxn12634_c: methionyl aminopeptidase | H2O + gly-glu-L <-> L-Glutamate + Glycine | cytosol | - | 1613__SBML_DOT-SBML_DOT__peg_._1523 or 1613__SBML_DOT-SBML_DOT__peg_._1631 | -
rxn01210_c: 10-Formyltetrahydrofolate:L-glutamate ligase (ADP-forming) | ATP + L-Glutamate + 10-Formyltetrahydrofolate -> ADP + Phosphate + H+ + 10-Formyl-THF-L-glutamate | cytosol | 6.3.2.12, 6.3.2.17 | (1613__SBML_DOT-SBML_DOT__peg_._1346 or 1613__SBML_DOT-SBML_DOT__peg_._1557) and (1613__SBML_DOT-SBML_DOT__peg_._1346 or 1613__SBML_DOT-SBML_DOT__peg_._1557) | -
rxn12640_c: methionyl aminopeptidase | H2O + ala-L-glu-L <-> L-Glutamate + L-Alanine | cytosol | - | 1613__SBML_DOT-SBML_DOT__peg_._1523 or 1613__SBML_DOT-SBML_DOT__peg_._1631 | -
rxn02339_c: 4-Hydroxy-L-glutamate:2-oxoglutarate aminotransferase | 2-Oxoglutarate + 4-Hydroxy-L-glutamate <-> L-Glutamate + 4-Hydroxy-2-oxoglutarate | cytosol | 2.6.1.23 | 1613__SBML_DOT-SBML_DOT__peg_._1087 or 1613__SBML_DOT-SBML_DOT__peg_._1139 or 1613__SBML_DOT-SBML_DOT__peg_._22 or 1613__SBML_DOT-SBML_DOT__peg_._23 or 1613__SBML_DOT-SBML_DOT__peg_._925 | -
rxn00181_c: ATP:L-glutamate 1-phosphotransferase | ATP + L-Glutamate + H+ <-> ADP + L-Glutamyl 1-phosphate | cytosol | 2.7.2.13 | 1613__SBML_DOT-SBML_DOT__peg_._311 | -
bio1: GramPositiveBiomass auto biomass | 41.2914 ATP + 0.00793966 NAD + 0.00793966 NADP + 0.00793966 CoA + 0.00793966 FAD + 0.00793966 Pyridoxal phosphate + 0.00793966 S-Adenosyl-L-methionine + 0.261005 L-Glutamate + 0.00793966 Heme + 0.00793966 Mn2+ + 0.409331 Glycine + 0.00793966 Zn2+ + 0.267561 L-Alanine + 0.0424026 GTP + 0.323695 L-Lysine + 0.148326 L-Aspartate + 0.00793966 GSH + 0.00793966 Sulfate + 0.193398 L-Arginine + 0.0261242 CTP + 0.261005 L-Glutamine + 0.216753 L-Serine + 0.00793966 TPP + 0.00793966 Cu2+ + 0.113498 L-Methionine + 0.0282247 UTP + 0.00793966 Ca2+ + 0.0544956 L-Tryptophan + 0.176189 L-Phenylalanine + 41.257 H+ + 0.11104 L-Tyrosine + 0.056954 L-Cysteine + 0.00793966 Tetrahydrofolate + 0.00793966 Cl- + 0.34746 L-Leucine + 0.0129984 dATP + 0.00793966 Putrescine + 0.0819482 L-Histidine + 0.161028 L-Proline + 0.148326 L-Asparagine + 0.00793966 Co2+ + 0.307716 L-Valine + 0.186842 L-Threonine + 0.00793966 Calomide + 0.00793966 10-Formyltetrahydrofolate + 0.00793966 K+ + 0.00793966 Riboflavin + 0.0138745 dGTP + 0.00793966 Mg + 0.00793966 Spermidine + 0.270429 L-Isoleucine + 0.00793966 5-Methyltetrahydrofolate + 0.0138745 dCTP + 0.0129984 TTP + 0.00793966 Siroheme + 0.00180606 Bactoprenyl diphosphate + 0.00793966 Fe2+ + 0.00793966 fe3 + 0.00180606 tcam + 0.00793966 ACP + 0.00793966 2-Demethylmenaquinone 8 + 0.00793966 Menaquinone 8 + 0.00858713 phosphatidylethanolamine dioctadecanoyl + 0.00858713 Phosphatidylglycerol dioctadecanoyl + 0.00793966 Ubiquinone-8 + 0.00180606 Peptidoglycan polymer (n subunits) + 0.00180606 glycerol teichoic acid (n=45), linked, unsubstituted + 0.00180606 glycerol teichoic acid (n=45), linked, D-ala substituted + 0.00180606 glycerol teichoic acid (n=45), linked, glucose substituted + 0.00858713 Diisoheptadecanoylphosphatidylethanolamine + 0.00858713 Dianteisoheptadecanoylphosphatidylethanolamine + 0.00858713 Diisoheptadecanoylphosphatidylglycerol + 0.00858713 Dianteisoheptadecanoylphosphatidylglycerol + 0.00180606 Stearoyllipoteichoic acid (n=24), linked, unsubstituted + 0.00180606 Isoheptadecanoyllipoteichoic acid (n=24), linked, unsubstituted + 0.00180606 Anteisoheptadecanoyllipoteichoic acid (n=24), linked, unsubstituted + 0.00180606 Stearoyllipoteichoic acid (n=24), linked, glucose substituted + 0.00180606 Isoheptadecanoyllipoteichoic acid (n=24), linked, glucose substituted + 0.00180606 Anteisoheptadecanoyllipoteichoic acid (n=24), linked, glucose substituted + 0.00180606 Stearoyllipoteichoic acid (n=24), linked, N-acetyl-D-glucosamine + 0.00180606 Isoheptadecanoyllipoteichoic acid (n=24), linked, N-acetyl-D-glucosamine + 0.00180606 Anteisoheptadecanoyllipoteichoic acid (n=24), linked, N-acetyl-D-glucosamine + 0.00180606 Stearoyllipoteichoic acid (n=24), linked, D-alanine substituted + 0.00180606 Isoheptadecanoyllipoteichoic acid (n=24), linked, D-alanine substituted + 0.00180606 Anteisoheptadecanoyllipoteichoic acid (n=24), linked, D-alanine substituted + 0.00858713 Stearoylcardiolipin (B. subtilis) + 0.00858713 Isoheptadecanoylcardiolipin (B. subtilis) + 0.00858713 Anteisoheptadecanoylcardiolipin (B. subtilis) + Protein biosynthesis + DNA replication + RNA transcription -> 45.354 H2O + 41.257 ADP + 41.2491 Phosphate + 0.184892 PPi + 0.00793966 Dimethylbenzimidazole + 0.00793966 Cobinamide + Biomass + 0.00793966 apo-ACP + 0.00722423 Peptidoglycan polymer (n-1 subunits) | cytosol | - | - | -
rxn10199_c: Peptidoglycan subunit synthesis | Undecaprenyl-diphospho-N-acetylmuramoyl--N-acetylglucosamine-L-ala-D-glu-meso-2-6-diaminopimeloyl-D-ala-D-ala + Peptidoglycan polymer (n-1 subunits) <-> Bactoprenyl diphosphate + Peptidoglycan polymer (n subunits) | cytosol | - | 1613__SBML_DOT-SBML_DOT__peg_._1244 or 1613__SBML_DOT-SBML_DOT__peg_._1563 | -
rxn10194_c: Teichoic acid (unsubstituted) export | Prenol-45n teichoic acid + Peptidoglycan polymer (n-1 subunits) -> H+ + Undecaprenylphosphate + glycerol teichoic acid (n=45), linked, unsubstituted | cytosol | 3.6.3.40 | - | -
rxn10196_c: Teichoic acid (D-alanine substituted) export | Prenol-45n teichoic acid-alanine substituted + Peptidoglycan polymer (n-1 subunits) -> H+ + Undecaprenylphosphate + glycerol teichoic acid (n=45), linked, D-ala substituted | cytosol | 3.6.3.40 | - | -
rxn10195_c: Teichoic acid (glucose substituted) export | Prenol-45n teichoic acid-glucose substituted + Peptidoglycan polymer (n-1 subunits) -> H+ + Undecaprenylphosphate + glycerol teichoic acid (n=45), linked, glucose substituted | cytosol | 3.6.3.40 | - | -
rxn12644_c: methionyl aminopeptidase | H2O + ala-L-Thr-L <-> L-Alanine + L-Threonine | cytosol | - | 1613__SBML_DOT-SBML_DOT__peg_._1523 or 1613__SBML_DOT-SBML_DOT__peg_._1631 | -
rxn12639_c: aminopeptidase | H2O + Ala-Gln <-> L-Alanine + L-Glutamine | cytosol | 3.4.13.18 | 1613__SBML_DOT-SBML_DOT__peg_._1523 or 1613__SBML_DOT-SBML_DOT__peg_._1631 | -
rxn12633_c: aminopeptidase | H2O + ala-L-asp-L <-> L-Alanine + L-Aspartate | cytosol | 3.4.13.18 | 1613__SBML_DOT-SBML_DOT__peg_._1523 or 1613__SBML_DOT-SBML_DOT__peg_._1631 | -
rxn12642_c: aminopeptidase | H2O + Ala-His <-> L-Alanine + L-Histidine | cytosol | 3.4.13.18 | 1613__SBML_DOT-SBML_DOT__peg_._1523 or 1613__SBML_DOT-SBML_DOT__peg_._1631 | -
rxn12636_c: methionyl aminopeptidase | H2O + H+ + met-L-ala-L <-> L-Alanine + L-Methionine | cytosol | - | 1613__SBML_DOT-SBML_DOT__peg_._1523 or 1613__SBML_DOT-SBML_DOT__peg_._1631 | -
rxn12635_c: aminopeptidase | H2O + Gly-Met <-> Glycine + L-Methionine | cytosol | 3.4.13.18 | 1613__SBML_DOT-SBML_DOT__peg_._1523 or 1613__SBML_DOT-SBML_DOT__peg_._1631 | -
rxn12845_c: Gly-Leu aminopeptidase | H2O + Gly-Leu <-> Glycine + L-Leucine | cytosol | 3.4.11.2 | 1613__SBML_DOT-SBML_DOT__peg_._1523 or 1613__SBML_DOT-SBML_DOT__peg_._1631 | -
rxn03094_c: Glycodeoxycholate amidohydrolase | H2O + Glycodeoxycholate <-> Glycine + Deoxycholate | cytosol | 3.5.1.24 | 1613__SBML_DOT-SBML_DOT__peg_._1411 or 1613__SBML_DOT-SBML_DOT__peg_._181 | -
rxn12645_c: methionyl aminopeptidase | H2O + gly-asn-L <-> Glycine + L-Asparagine | cytosol | - | 1613__SBML_DOT-SBML_DOT__peg_._1523 or 1613__SBML_DOT-SBML_DOT__peg_._1631 | -
rxn03095_c: Taurodeoxycholate amidohydrolase | H2O + Taurodeoxycholate <-> Taurine + Deoxycholate | cytosol | 3.5.1.24 | 1613__SBML_DOT-SBML_DOT__peg_._1411 or 1613__SBML_DOT-SBML_DOT__peg_._181 | -
rxn00859_c: L-Histidinol:NAD+ oxidoreductase | H2O + 2 NAD + L-Histidinol <-> 2 NADH + 3 H+ + L-Histidine | cytosol | 1.1.1.23 | 1613__SBML_DOT-SBML_DOT__peg_._669 | -
rxn09310_c: thiazole phosphate synthesis | ATP + L-Tyrosine + L-Cysteine + 1-deoxy-D-xylulose5-phosphate -> H2O + CO2 + PPi + AMP + L-Alanine + 2 H+ + 4-Methyl-5--2-phosphoethyl-thiazole + 4-Hydroxy-benzylalcohol | cytosol | - | 1613__SBML_DOT-SBML_DOT__peg_._645 | -
rxn01816_c: O-Succinyl-L-homoserine succinate-lyase (adding cysteine) | Succinate + H+ + Cystathionine <-> L-Cysteine + O-Succinyl-L-homoserine | cytosol | 2.5.1.48 | 1613__SBML_DOT-SBML_DOT__peg_._162 | -
rxn06062_c: O-Acylcarnitine acylhydrolase | H2O + O-Acylcarnitine <-> Carboxylic acid + H+ + Carnitine | cytosol | 3.1.1.28 | 1613__SBML_DOT-SBML_DOT__peg_._13 or 1613__SBML_DOT-SBML_DOT__peg_._487 | -
rxn05824_c: Acyl-CoA hydrolase | H2O + Acyl-CoA <-> CoA + Carboxylic acid + 2 H+ | cytosol | 3.1.2.18, 3.1.2.19, 3.1.2.20 | 1613__SBML_DOT-SBML_DOT__peg_._1527 | -
rxn07056_c: rxn07056 | H2O + Amide <-> NH3 + Carboxylic acid | cytosol | 3.5.1.1, 3.5.1.12, 3.5.1.19 | 1613__SBML_DOT-SBML_DOT__peg_._617 | -
rxn05457_c: [Acyl-carrier-protein] acetyltransferase | CoA + Myristoyl-ACP <-> Myristoyl-CoA + ACP | cytosol | - | 1613__SBML_DOT-SBML_DOT__peg_._934 | -
rxn05459_c: stearyl-ACP:[acyl-carrier-protein] transferase | CoA + H+ + Octodecanoyl-ACP <-> strcoa + ACP | cytosol | 2.3.1.3 | 1613__SBML_DOT-SBML_DOT__peg_._934 | -
rxn05453_c: 13-methyl-tetra-decanoyl-ACP:[acyl-carrier-protein] transferase | CoA + 2 H+ + 13-methyl-tetra-decanoyl-ACP <-> fa3coa + ACP | cytosol | 2.3.1.0 | 1613__SBML_DOT-SBML_DOT__peg_._934 | -
rxn05358_c: 2-methylbutanoyl-CoA:[acyl-carrier-protein] transferase | 2-Methylbutyryl-CoA + ACP <-> CoA + H+ + 2-methylbutyryl-ACP | cytosol | 2.3.1.0 | 1613__SBML_DOT-SBML_DOT__peg_._934 | -
rxn05359_c: 4-methyl-3-oxo-hexanoyl-ACP:malonyl-[acyl-carrier-protein] C-acyltransferase (decarboxylating) | Malonyl-acyl-carrierprotein- + 2-methylbutyryl-ACP -> CO2 + ACP + 4-methyl-3-oxo-hexanoyl-ACP | cytosol | 2.3.1.0 | 1613__SBML_DOT-SBML_DOT__peg_._932 and 1613__SBML_DOT-SBML_DOT__peg_._936 | -
rxn05408_c: 2-methylpropionyl-CoA:[acyl-carrier-protein] transferase | Isobutyryl-CoA + ACP <-> CoA + H+ + isobutyryl-ACP | cytosol | 2.3.1.0 | 1613__SBML_DOT-SBML_DOT__peg_._934 | -
rxn05409_c: 2-methylpropionyl-ACP:malonyl-[acyl-carrier-protein] C-acyltransferase (decarboxylating) | Malonyl-acyl-carrierprotein- + isobutyryl-ACP -> CO2 + ACP + 4-methyl-3-oxo-pentanoyl-ACP | cytosol | 2.3.1.0 | 1613__SBML_DOT-SBML_DOT__peg_._932 and 1613__SBML_DOT-SBML_DOT__peg_._936 | -
rxn05452_c: 14-methyl-hexa-decanoyl-ACP:[acyl-carrier-protein] transferase | CoA + 2 H+ + 14-methyl-hexa-decanoyl-ACP <-> fa12coa + ACP | cytosol | 2.3.1.0 | 1613__SBML_DOT-SBML_DOT__peg_._934 | -
rxn10206_c: anteisoheptadecanoyl-glycerol-3-phosphate O-acyltransferase | Glycerol-3-phosphate + fa12coa -> CoA + 1-anteisoheptadecanoyl-sn-glycerol 3-phosphate | cytosol | 2.3.1.15 | - | -
rxn10215_c: anteisoheptadecanoyl-1-acylglycerol-3-phosphate O-acyltransferase | fa12coa + 1-anteisoheptadecanoyl-sn-glycerol 3-phosphate -> CoA + H+ + 1,2-dianteisoheptadecanoyl-sn-glycerol 3-phosphate | cytosol | 2.3.1.51 | - | -
rxn10254_c: anteisoheptadecanoyl-Diacylglycerol kinase | ATP + 1,2-Dianteisoheptadecanoyl-sn-glycerol <-> ADP + 1,2-dianteisoheptadecanoyl-sn-glycerol 3-phosphate | cytosol | 2.7.1.107 | 1613__SBML_DOT-SBML_DOT__peg_._190 | -
rxn10221_c: anteisoheptadecanoyl-phosphatidate cytidylyltransferase | CTP + 1,2-dianteisoheptadecanoyl-sn-glycerol 3-phosphate <-> PPi + H+ + CDP-1,2-dianteisoheptadecanoylglycerol | cytosol | 2.7.7.41 | 1613__SBML_DOT-SBML_DOT__peg_._1885 | -
rxn10260_c: anteisoheptadecanoyl-CDPdiacylglycerol:sn-glycerol-3-phosphate 3-phosphatidyltransferase | Glycerol-3-phosphate + CDP-1,2-dianteisoheptadecanoylglycerol <-> CMP + Dianteisoheptadecanoylphosphatidylglycerophosphate | cytosol | 2.7.8.5 | 1613__SBML_DOT-SBML_DOT__peg_._1335 | -
rxn10266_c: anteisoheptadecanoyl-Phosphatidylglycerophosphate phosphohydrolase | H2O + Dianteisoheptadecanoylphosphatidylglycerophosphate -> Phosphate + H+ + Dianteisoheptadecanoylphosphatidylglycerol | cytosol | 3.1.3.27 | - | -
rxn10338_c: anteisoheptadecanoyl-cardiolipin synthase | 2 Dianteisoheptadecanoylphosphatidylglycerol -> Glycerol + Anteisoheptadecanoylcardiolipin (B. subtilis) | cytosol | - | - | -
rxn08669_c: Glycerophosphodiester phosphodiesterase (Glycerophosphoglycerol) | H2O + Glycerophosphoglycerol <-> H+ + Glycerol-3-phosphate + Glycerol | cytosol | 3.1.4.46 | 1613__SBML_DOT-SBML_DOT__peg_._357 | -
rxn10262_c: isopentadecanoyl-CDPdiacylglycerol:sn-glycerol-3-phosphate 3-phosphatidyltransferase | Glycerol-3-phosphate + CDP-1,2-diisopentadecanoylglycerol <-> CMP + Diisopentadecanoylphosphatidylglycerophosphate | cytosol | 2.7.8.5 | 1613__SBML_DOT-SBML_DOT__peg_._1335 | -
rxn10263_c: anteisopentadecanoyl-CDPdiacylglycerol:sn-glycerol-3-phosphate 3-phosphatidyltransferase | Glycerol-3-phosphate + CDP-1,2-dianteisopentadecanoylglycerol <-> CMP + Dianteisopentadecanoylphosphatidylglycerophosphate | cytosol | 2.7.8.5 | 1613__SBML_DOT-SBML_DOT__peg_._1335 | -
rxn09111_c: Phosphatidylglycerol synthase (n-C16:0) | Glycerol-3-phosphate + CDP-1,2-dihexadecanoylglycerol <-> CMP + Phosphatidylglycerophosphate dihexadecanoyl | cytosol | 2.7.8.5 | 1613__SBML_DOT-SBML_DOT__peg_._1335 | -
rxn09114_c: Phosphatidylglycerol synthase (n-C18:1) | Glycerol-3-phosphate + CDP-1,2-dioctadec-11-enoylglycerol <-> CMP + Phosphatidylglycerophosphate dioctadec-11-enoyl | cytosol | 2.7.8.5 | 1613__SBML_DOT-SBML_DOT__peg_._1335 | -
rxn10264_c: isohexadecanoyl-CDPdiacylglycerol:sn-glycerol-3-phosphate 3-phosphatidyltransferase | Glycerol-3-phosphate + CDP-1,2-diisohexadecanoylglycerol <-> CMP + Diisohexadecanoylphosphatidylglycerophosphate | cytosol | 2.7.8.5 | 1613__SBML_DOT-SBML_DOT__peg_._1335 | -
rxn09113_c: Phosphatidylglycerol synthase (n-C18:0) | Glycerol-3-phosphate + CDP-1,2-dioctadecanoylglycerol <-> CMP + Phosphatidylglycerophosphate dioctadecanoyl | cytosol | 2.7.8.5 | 1613__SBML_DOT-SBML_DOT__peg_._1335 | -
rxn09110_c: Phosphatidylglycerol synthase (n-C14:1) | Glycerol-3-phosphate + CDP-1,2-ditetradec-7-enoylglycerol <-> CMP + Phosphatidylglycerophosphate ditetradec-7-enoyl | cytosol | 2.7.8.5 | 1613__SBML_DOT-SBML_DOT__peg_._1335 | -
rxn09109_c: Phosphatidylglycerol synthase (n-C14:0) | Glycerol-3-phosphate + CDP-1,2-ditetradecanoylglycerol <-> CMP + Phosphatidylglycerophosphate ditetradecanoyl | cytosol | 2.7.8.5 | 1613__SBML_DOT-SBML_DOT__peg_._1335 | -
rxn10259_c: isoheptadecanoyl-CDPdiacylglycerol:sn-glycerol-3-phosphate 3-phosphatidyltransferase | Glycerol-3-phosphate + CDP-1,2-diisoheptadecanoylglycerol <-> CMP + Diisoheptadecanoylphosphatidylglycerophosphate | cytosol | 2.7.8.5 | 1613__SBML_DOT-SBML_DOT__peg_._1335 | -
rxn10265_c: isoheptadecanoyl-Phosphatidylglycerophosphate phosphohydrolase | H2O + Diisoheptadecanoylphosphatidylglycerophosphate -> Phosphate + H+ + Diisoheptadecanoylphosphatidylglycerol | cytosol | 3.1.3.27 | - | -
rxn10337_c: isoheptadecanoyl-cardiolipin synthase | 2 Diisoheptadecanoylphosphatidylglycerol -> Glycerol + Isoheptadecanoylcardiolipin (B. subtilis) | cytosol | - | - | -
rxn10261_c: isotetradecanoyl-CDPdiacylglycerol:sn-glycerol-3-phosphate 3-phosphatidyltransferase | Glycerol-3-phosphate + CDP-1,2-diisotetradecanoylglycerol <-> CMP + Diisotetradecanoylphosphatidylglycerophosphate | cytosol | 2.7.8.5 | 1613__SBML_DOT-SBML_DOT__peg_._1335 | -
rxn09108_c: Phosphatidylglycerol synthase (n-C12:0) | Glycerol-3-phosphate + CDP-1,2-didodecanoylglycerol <-> CMP + Phosphatidylglycerophosphate didodecanoyl | cytosol | 2.7.8.5 | 1613__SBML_DOT-SBML_DOT__peg_._1335 | -
rxn09112_c: Phosphatidylglycerol synthase (n-C16:1) | Glycerol-3-phosphate + CDP-1,2-dihexadec-9-enoylglycerol <-> CMP + Phosphatidylglycerophosphate dihexadec-9-enoyl | cytosol | 2.7.8.5 | 1613__SBML_DOT-SBML_DOT__peg_._1335 | -
rxn10205_c: isoheptadecanoyl-glycerol-3-phosphate O-acyltransferase | Glycerol-3-phosphate + fa11coa -> CoA + 1-isoheptadecanoyl-sn-glycerol 3-phosphate | cytosol | 2.3.1.15 | - | -
rxn10214_c: isoheptadecanoyl-1-acylglycerol-3-phosphate O-acyltransferase | fa11coa + 1-isoheptadecanoyl-sn-glycerol 3-phosphate -> CoA + H+ + 1,2-diisoheptadecanoyl-sn-glycerol 3-phosphate | cytosol | 2.3.1.51 | - | -
rxn10253_c: isoheptadecanoyl-Diacylglycerol kinase | ATP + 1,2-Diisoheptadecanoyl-sn-glycerol <-> ADP + 1,2-diisoheptadecanoyl-sn-glycerol 3-phosphate | cytosol | 2.7.1.107 | 1613__SBML_DOT-SBML_DOT__peg_._190 | -
rxn10220_c: isoheptadecanoyl-phosphatidate cytidylyltransferase | CTP + 1,2-diisoheptadecanoyl-sn-glycerol 3-phosphate <-> PPi + H+ + CDP-1,2-diisoheptadecanoylglycerol | cytosol | 2.7.7.41 | 1613__SBML_DOT-SBML_DOT__peg_._1885 | -
rxn10226_c: isoheptadecanoyl-CDPdiacylglycerol-serine O-phosphatidyltransferase | L-Serine + CDP-1,2-diisoheptadecanoylglycerol -> CMP + 2 H+ + Diisoheptadecanoylphosphatidylserine | cytosol | 2.7.8.8 | - | -
rxn10232_c: isoheptadecanoyl-phosphatidylserine decarboxylase | 2 H+ + Diisoheptadecanoylphosphatidylserine -> CO2 + Diisoheptadecanoylphosphatidylethanolamine | cytosol | 4.1.1.65 | - | -
rxn08822_c: Lysophospholipase L2 (2-acylglycerophosphotidate, n-C18:0) | 2 H+ + Glycerol-3-phosphate + ocdca -> H2O + 2-octadecanoyl-sn-glycerol 3-phosphate | cytosol | 3.1.1.5 | - | -
rxn09128_c: Phospholipase A1 (phosphatidate, n-C18:0) (periplasm) | H+ + ocdca + 2-octadecanoyl-sn-glycerol 3-phosphate -> H2O + 1,2-dioctadecanoyl-sn-glycerol 3-phosphate | cytosol | 3.1.1.32 | - | -
rxn08311_c: CDP-diacylglycerol synthetase (n-C18:0) | CTP + 1,2-dioctadecanoyl-sn-glycerol 3-phosphate <-> PPi + H+ + CDP-1,2-dioctadecanoylglycerol | cytosol | 2.7.7.41 | 1613__SBML_DOT-SBML_DOT__peg_._1885 | -
rxn09210_c: Phosphatidylserine syntase (n-C18:0) | L-Serine + CDP-1,2-dioctadecanoylglycerol -> CMP + 2 H+ + phosphatidylserine dioctadecanoyl | cytosol | 2.7.8.8 | - | -
rxn09202_c: Phosphatidylserine decarboxylase (n-C18:0) | 2 H+ + phosphatidylserine dioctadecanoyl -> CO2 + phosphatidylethanolamine dioctadecanoyl | cytosol | 4.1.1.65 | - | -
rxn08299_c: diacylglycerol kinase (n-C18:0) | ATP + 1,2-Diacyl-sn-glycerol dioctadecanoyl <-> ADP + 1,2-dioctadecanoyl-sn-glycerol 3-phosphate | cytosol | 2.7.1.107 | 1613__SBML_DOT-SBML_DOT__peg_._190 | -
rxn10227_c: anteisoheptadecanoyl-CDPdiacylglycerol-serine O-phosphatidyltransferase | L-Serine + CDP-1,2-dianteisoheptadecanoylglycerol -> CMP + 2 H+ + Dianteisoheptadecanoylphosphatidylserine | cytosol | 2.7.8.8 | - | -
rxn10233_c: anteisoheptadecanoyl-phosphatidylserine decarboxylase | 2 H+ + Dianteisoheptadecanoylphosphatidylserine -> CO2 + Dianteisoheptadecanoylphosphatidylethanolamine | cytosol | 4.1.1.65 | - | -
rxn05451_c: 12-methyl-tetra-decanoyl-ACP:[acyl-carrier-protein] transferase | CoA + 2 H+ + 12-methyl-tetra-decanoyl-ACP <-> fa4coa + ACP | cytosol | 2.3.1.0 | 1613__SBML_DOT-SBML_DOT__peg_._934 | -
rxn05455_c: 12-methyl-tridecanoyl-ACP:[acyl-carrier-protein] transferase | CoA + 2 H+ + 12-methyl-tridecanoyl-ACP <-> fa1coa + ACP | cytosol | 2.3.1.0 | 1613__SBML_DOT-SBML_DOT__peg_._934 | -
rxn05454_c: 15-methyl-hexa-decanoyl-ACP:[acyl-carrier-protein] transferase | CoA + 2 H+ + 15-methyl-hexa-decanoyl-ACP <-> fa11coa + ACP | cytosol | 2.3.1.0 | 1613__SBML_DOT-SBML_DOT__peg_._934 | -
rxn05456_c: 14-methyl-pentadecanoyl-ACP:[acyl-carrier-protein] transferase | CoA + 2 H+ + 14-methyl-pentadecanoyl-ACP <-> fa6coa + ACP | cytosol | 2.3.1.0 | 1613__SBML_DOT-SBML_DOT__peg_._934 | -
rxn05383_c: 3-methylbutanoyl-CoA:[acyl-carrier-protein] transferase | Isovaleryl-CoA + ACP <-> CoA + H+ + isovaleryl-ACP | cytosol | 2.3.1.0 | 1613__SBML_DOT-SBML_DOT__peg_._934 | -
rxn05384_c: 3-methylbutanoyl-ACP:malonyl-[acyl-carrier-protein] C-acyltransferase (decarboxylating) | Malonyl-acyl-carrierprotein- + isovaleryl-ACP -> CO2 + ACP + 5-methyl-3-oxo-hexanoyl-ACP | cytosol | 2.3.1.0 | 1613__SBML_DOT-SBML_DOT__peg_._932 and 1613__SBML_DOT-SBML_DOT__peg_._936 | -
rxn05385_c: 5-methyl-3-oxo-hexanoyl-ACP:NADP+ oxidoreductase | NADPH + H+ + 5-methyl-3-oxo-hexanoyl-ACP -> NADP + 5-methyl-3-hydroxy-hexanoyl-ACP | cytosol | 1.1.1.0 | - | -
rxn05386_c: 5-methyl-3-hydroxy-hexanoyl-ACP hydro-lyase | 5-methyl-3-hydroxy-hexanoyl-ACP -> H2O + 5-methyl-trans-hex-2-enoyl-ACP | cytosol | 4.2.1.0 | - | -
rxn05439_c: 5-methyl-trans-hex-2-enoyl-ACP:NAD+ oxidoreductase (A-specific) | NADH + H+ + 5-methyl-trans-hex-2-enoyl-ACP -> NAD + 5-methyl-hexanoyl-ACP | cytosol | 1.3.1.0 | 1613__SBML_DOT-SBML_DOT__peg_._942 | -
rxn05388_c: 5-methyl-hexanoyl-ACP:malonyl-[acyl-carrier-protein] C-acyltransferase (decarboxylating) | Malonyl-acyl-carrierprotein- + 5-methyl-hexanoyl-ACP -> CO2 + ACP + 7-methyl-3-oxo-octanoyl-ACP | cytosol | 2.3.1.0 | 1613__SBML_DOT-SBML_DOT__peg_._932 and 1613__SBML_DOT-SBML_DOT__peg_._936 | -
rxn05389_c: 7-methyl-3-oxo-octanoyl-ACP:NADP+ oxidoreductase | NADPH + H+ + 7-methyl-3-oxo-octanoyl-ACP -> NADP + 7-methyl-3-hydroxy-octanoyl-ACP | cytosol | 1.1.1.0 | - | -
rxn05390_c: 7-methyl-3-hydroxy-octanoyl-ACP hydro-lyase | 7-methyl-3-hydroxy-octanoyl-ACP -> H2O + 7-methyl-trans-oct-2-enoyl-ACP | cytosol | 4.2.1.0 | - | -
rxn05440_c: 7-methyl-trans-oct-2-enoyl-ACP:NAD+ oxidoreductase (A-specific) | NADH + H+ + 7-methyl-trans-oct-2-enoyl-ACP -> NAD + 7-methyl-octanoyl-ACP | cytosol | 1.3.1.0 | 1613__SBML_DOT-SBML_DOT__peg_._942 | -
rxn05392_c: 7-methyl-octanoyl-ACP:malonyl-[acyl-carrier-protein] C-acyltransferase (decarboxylating) | Malonyl-acyl-carrierprotein- + 7-methyl-octanoyl-ACP -> CO2 + ACP + 9-methyl-3-oxo-decanoyl-ACP | cytosol | 2.3.1.0 | 1613__SBML_DOT-SBML_DOT__peg_._932 and 1613__SBML_DOT-SBML_DOT__peg_._936 | -
rxn05393_c: 9-methyl-3-oxo-decanoyl-ACP:NADP+ oxidoreductase | NADPH + H+ + 9-methyl-3-oxo-decanoyl-ACP -> NADP + 9-methyl-3-hydroxy-decanoyl-ACP | cytosol | 1.1.1.0 | - | -
rxn05394_c: 9-methyl-3-hydroxy-decanoyl-ACP hydro-lyase | 9-methyl-3-hydroxy-decanoyl-ACP -> H2O + 9-methyl-trans-dec-2-enoyl-ACP | cytosol | 4.2.1.0 | - | -
rxn05441_c: 9-methyl-trans-dec-2-enoyl-ACP:NAD+ oxidoreductase (A-specific) | NADH + H+ + 9-methyl-trans-dec-2-enoyl-ACP -> NAD + 9-methyl-decanoyl-ACP | cytosol | 1.3.1.0 | 1613__SBML_DOT-SBML_DOT__peg_._942 | -
rxn05396_c: 9-methyl-decanoyl-ACP:malonyl-[acyl-carrier-protein] C-acyltransferase (decarboxylating) | Malonyl-acyl-carrierprotein- + 9-methyl-decanoyl-ACP -> CO2 + ACP + 11-methyl-3-oxo-dodecanoyl-ACP | cytosol | 2.3.1.0 | 1613__SBML_DOT-SBML_DOT__peg_._932 and 1613__SBML_DOT-SBML_DOT__peg_._936 | -
rxn05397_c: 11-methyl-3-oxo-dodecanoyl-ACP:NADP+ oxidoreductase | NADPH + H+ + 11-methyl-3-oxo-dodecanoyl-ACP -> NADP + 11-methyl-3-hydroxy-dodecanoyl-ACP | cytosol | 1.1.1.0 | - | -
rxn05398_c: 11-methyl-3-hydroxy-dodecanoyl-ACP hydro-lyase | 11-methyl-3-hydroxy-dodecanoyl-ACP -> H2O + 11-methyl-trans-dodec-2-enoyl-ACP | cytosol | 4.2.1.0 | - | -
rxn05442_c: 11-methyl-trans-dodec-2-enoyl-ACP:NAD+ oxidoreductase (A-specific) | NADH + H+ + 11-methyl-trans-dodec-2-enoyl-ACP -> NAD + 11-methyl-dodecanoyl-ACP | cytosol | 1.3.1.0 | 1613__SBML_DOT-SBML_DOT__peg_._942 | -
rxn05400_c: 11-methyl-dodecanoyl-ACP:malonyl-[acyl-carrier-protein] C-acyltransferase (decarboxylating) | Malonyl-acyl-carrierprotein- + 11-methyl-dodecanoyl-ACP -> CO2 + ACP + 13-methyl-3-oxo-tetra-decanoyl-ACP | cytosol | 2.3.1.0 | 1613__SBML_DOT-SBML_DOT__peg_._932 and 1613__SBML_DOT-SBML_DOT__peg_._936 | -
rxn05401_c: 13-methyl-3-oxo-tetra-decanoyl-ACP:NADP+ oxidoreductase | NADPH + H+ + 13-methyl-3-oxo-tetra-decanoyl-ACP -> NADP + 13-methyl-3-hydroxy-tetra-decanoyl-ACP | cytosol | 1.1.1.0 | - | -
rxn05402_c: 13-methyl-3-hydroxy-tetra-decanoyl-ACP hydro-lyase | 13-methyl-3-hydroxy-tetra-decanoyl-ACP -> H2O + 13-methyl-trans-tetra-dec-2-enoyl-ACP | cytosol | 4.2.1.0 | - | -
rxn05443_c: 13-methyl-trans-tetra-dec-2-enoyl-ACP:NAD+ oxidoreductase (A-specific) | NADH + H+ + 13-methyl-trans-tetra-dec-2-enoyl-ACP -> NAD + 13-methyl-tetra-decanoyl-ACP | cytosol | 1.3.1.0 | 1613__SBML_DOT-SBML_DOT__peg_._942 | -
rxn05404_c: 13-methyl-tetra-decanoyl-ACP:malonyl-[acyl-carrier-protein] C-acyltransferase (decarboxylating) | Malonyl-acyl-carrierprotein- + 13-methyl-tetra-decanoyl-ACP -> CO2 + ACP + 15-methyl-3-oxo-hexa-decanoyl-ACP | cytosol | 2.3.1.0 | 1613__SBML_DOT-SBML_DOT__peg_._932 and 1613__SBML_DOT-SBML_DOT__peg_._936 | -
rxn05405_c: 15-methyl-3-oxo-hexa-decanoyl-ACP:NADP+ oxidoreductase | NADPH + H+ + 15-methyl-3-oxo-hexa-decanoyl-ACP -> NADP + 15-methyl-3-hydroxy-hexa-decanoyl-ACP | cytosol | 1.1.1.0 | - | -
rxn05406_c: 15-methyl-3-hydroxy-hexa-decanoyl-ACP hydro-lyase | 15-methyl-3-hydroxy-hexa-decanoyl-ACP -> H2O + 15-methyl-trans-hexa-dec-2-enoyl-ACP | cytosol | 4.2.1.0 | - | -
rxn05444_c: 15-methyl-trans-hexa-dec-2-enoyl-ACP:NAD+ oxidoreductase (A-specific) | NADH + H+ + 15-methyl-trans-hexa-dec-2-enoyl-ACP -> NAD + 15-methyl-hexa-decanoyl-ACP | cytosol | 1.3.1.0 | 1613__SBML_DOT-SBML_DOT__peg_._942 | -
rxn05360_c: 4-methyl-3-oxo-hexanoyl-ACP:NADP+ oxidoreductase | NADPH + H+ + 4-methyl-3-oxo-hexanoyl-ACP -> NADP + 4-methyl-3-hydroxy-hexanoyl-ACP | cytosol | 1.1.1.0 | - | -
rxn05361_c: 4-methyl-3-hydroxy-hexanoyl-ACP hydro-lyase | 4-methyl-3-hydroxy-hexanoyl-ACP -> H2O + 4-methyl-trans-hex-2-enoyl-ACP | cytosol | 4.2.1.0 | - | -
rxn05433_c: 4-methyl-trans-hex-2-enoyl-ACP:NAD+ oxidoreductase (A-specific) | NADH + H+ + 4-methyl-trans-hex-2-enoyl-ACP -> NAD + 4-methyl-hexanoyl-ACP | cytosol | 1.3.1.0 | 1613__SBML_DOT-SBML_DOT__peg_._942 | -
rxn05363_c: 4-methyl-hexanoyl-ACP:malonyl-[acyl-carrier-protein] C-acyltransferase (decarboxylating) | Malonyl-acyl-carrierprotein- + 4-methyl-hexanoyl-ACP -> CO2 + ACP + 6-methyl-3-oxo-octanoyl-ACP | cytosol | 2.3.1.0 | 1613__SBML_DOT-SBML_DOT__peg_._932 and 1613__SBML_DOT-SBML_DOT__peg_._936 | -
rxn05364_c: 6-methyl-3-oxo-octanoyl-ACP:NADP+ oxidoreductase | NADPH + H+ + 6-methyl-3-oxo-octanoyl-ACP -> NADP + 6-methyl-3-hydroxy-octanoyl-ACP | cytosol | 1.1.1.0 | - | -
rxn05365_c: 6-methyl-3-hydroxy-octanoyl-ACP hydro-lyase | 6-methyl-3-hydroxy-octanoyl-ACP -> H2O + 6-methyl-trans-oct-2-enoyl-ACP | cytosol | 4.2.1.0 | - | -
rxn05434_c: 6-methyl-trans-oct-2-enoyl-ACP:NAD+ oxidoreductase (A-specific) | NADH + H+ + 6-methyl-trans-oct-2-enoyl-ACP -> NAD + 6-methyl-octanoyl-ACP | cytosol | 1.3.1.0 | 1613__SBML_DOT-SBML_DOT__peg_._942 | -
rxn05367_c: 6-methyl-octanoyl-ACP:malonyl-[acyl-carrier-protein] C-acyltransferase (decarboxylating) | Malonyl-acyl-carrierprotein- + 6-methyl-octanoyl-ACP -> CO2 + ACP + 8-methyl-3-oxo-decanoyl-ACP | cytosol | 2.3.1.0 | 1613__SBML_DOT-SBML_DOT__peg_._932 and 1613__SBML_DOT-SBML_DOT__peg_._936 | -
rxn05368_c: 8-methyl-3-oxo-decanoyl-ACP:NADP+ oxidoreductase | NADPH + H+ + 8-methyl-3-oxo-decanoyl-ACP -> NADP + 8-methyl-3-hydroxy-decanoyl-ACP | cytosol | 1.1.1.0 | - | -
rxn05369_c: 8-methyl-3-hydroxy-decanoyl-ACP hydro-lyase | 8-methyl-3-hydroxy-decanoyl-ACP -> H2O + 8-methyl-trans-dec-2-enoyl-ACP | cytosol | 4.2.1.0 | - | -
rxn05435_c: 8-methyl-trans-dec-2-enoyl-ACP:NAD+ oxidoreductase (A-specific) | NADH + H+ + 8-methyl-trans-dec-2-enoyl-ACP -> NAD + 8-methyl-decanoyl-ACP | cytosol | 1.3.1.0 | 1613__SBML_DOT-SBML_DOT__peg_._942 | -
rxn05371_c: 8-methyl-decanoyl-ACP:malonyl-[acyl-carrier-protein] C-acyltransferase (decarboxylating) | Malonyl-acyl-carrierprotein- + 8-methyl-decanoyl-ACP -> CO2 + ACP + 10-methyl-3-oxo-dodecanoyl-ACP | cytosol | 2.3.1.0 | 1613__SBML_DOT-SBML_DOT__peg_._932 and 1613__SBML_DOT-SBML_DOT__peg_._936 | -
rxn05372_c: 10-methyl-3-oxo-dodecanoyl-ACP:NADP+ oxidoreductase | NADPH + H+ + 10-methyl-3-oxo-dodecanoyl-ACP -> NADP + 10-methyl-3-hydroxy-dodecanoyl-ACP | cytosol | 1.1.1.0 | - | -
rxn05373_c: 10-methyl-3-hydroxy-dodecanoyl-ACP hydro-lyase | 10-methyl-3-hydroxy-dodecanoyl-ACP -> H2O + 10-methyl-trans-dodec-2-enoyl-ACP | cytosol | 4.2.1.0 | - | -
rxn05436_c: 10-methyl-trans-dodec-2-enoyl-ACP:NAD+ oxidoreductase (A-specific) | NADH + H+ + 10-methyl-trans-dodec-2-enoyl-ACP -> NAD + 10-methyl-dodecanoyl-ACP | cytosol | 1.3.1.0 | 1613__SBML_DOT-SBML_DOT__peg_._942 | -
rxn05375_c: 10-methyl-dodecanoyl-ACP:malonyl-[acyl-carrier-protein] C-acyltransferase (decarboxylating) | Malonyl-acyl-carrierprotein- + 10-methyl-dodecanoyl-ACP -> CO2 + ACP + 12-methyl-3-oxo-tetra-decanoyl-ACP | cytosol | 2.3.1.0 | 1613__SBML_DOT-SBML_DOT__peg_._932 and 1613__SBML_DOT-SBML_DOT__peg_._936 | -
rxn05376_c: 12-methyl-3-oxo-tetra-decanoyl-ACP:NADP+ oxidoreductase | NADPH + H+ + 12-methyl-3-oxo-tetra-decanoyl-ACP -> NADP + 12-methyl-3-hydroxy-tetra-decanoyl-ACP | cytosol | 1.1.1.0 | - | -
rxn05377_c: 12-methyl-3-hydroxy-tetra-decanoyl-ACP hydro-lyase | 12-methyl-3-hydroxy-tetra-decanoyl-ACP -> H2O + 12-methyl-trans-tetra-dec-2-enoyl-ACP | cytosol | 4.2.1.0 | - | -
rxn05437_c: 12-methyl-trans-tetra-dec-2-enoyl-ACP:NAD+ oxidoreductase (A-specific) | NADH + H+ + 12-methyl-trans-tetra-dec-2-enoyl-ACP -> NAD + 12-methyl-tetra-decanoyl-ACP | cytosol | 1.3.1.0 | 1613__SBML_DOT-SBML_DOT__peg_._942 | -
rxn05379_c: 12-methyl-tetra-decanoyl-ACP:malonyl-[acyl-carrier-protein] C-acyltransferase (decarboxylating) | Malonyl-acyl-carrierprotein- + 12-methyl-tetra-decanoyl-ACP -> CO2 + ACP + 14-methyl-3-oxo-hexa-decanoyl-ACP | cytosol | 2.3.1.0 | 1613__SBML_DOT-SBML_DOT__peg_._932 and 1613__SBML_DOT-SBML_DOT__peg_._936 | -
rxn05380_c: 14-methyl-3-oxo-hexa-decanoyl-ACP:NADP+ oxidoreductase | NADPH + H+ + 14-methyl-3-oxo-hexa-decanoyl-ACP -> NADP + 14-methyl-3-hydroxy-hexa-decanoyl-ACP | cytosol | 1.1.1.0 | - | -
rxn05381_c: 14-methyl-3-hydroxy-hexa-decanoyl-ACP hydro-lyase | 14-methyl-3-hydroxy-hexa-decanoyl-ACP -> H2O + 14-methyl-trans-hexa-dec-2-enoyl-ACP | cytosol | 4.2.1.0 | - | -
rxn05438_c: 14-methyl-trans-hexa-dec-2-enoyl-ACP:NAD+ oxidoreductase (A-specific) | NADH + H+ + 14-methyl-trans-hexa-dec-2-enoyl-ACP -> NAD + 14-methyl-hexa-decanoyl-ACP | cytosol | 1.3.1.0 | 1613__SBML_DOT-SBML_DOT__peg_._942 | -
rxn13783_c: DNA replication | -> DNA replication | cytosol | - | 1613__SBML_DOT-SBML_DOT__peg_._1408 and 1613__SBML_DOT-SBML_DOT__peg_._1583 and 1613__SBML_DOT-SBML_DOT__peg_._1645 and 1613__SBML_DOT-SBML_DOT__peg_._1660 and 1613__SBML_DOT-SBML_DOT__peg_._536 and 1613__SBML_DOT-SBML_DOT__peg_._55 and 1613__SBML_DOT-SBML_DOT__peg_._56 and 1613__SBML_DOT-SBML_DOT__peg_._60 and 1613__SBML_DOT-SBML_DOT__peg_._77 and 1613__SBML_DOT-SBML_DOT__peg_._86 and 1613__SBML_DOT-SBML_DOT__peg_._87 and 1613__SBML_DOT-SBML_DOT__peg_._903 and 1613__SBML_DOT-SBML_DOT__peg_._909 and 1613__SBML_DOT-SBML_DOT__peg_._92 | -
rxn03046_c: ATP:guanidinoethyyl-methyl-phosphate phosphotransferase | ATP + Guanidinoethyl methyl phosphate <-> ADP + H+ + N'-Phosphoguanidinoethyl methyl phosphate | cytosol | 2.7.3.7 | 1613__SBML_DOT-SBML_DOT__peg_._915 | -
rxn02898_c: O-Succinylbenzoyl-CoA 1,4-dihydroxy-2-naphthoate-lyase | Succinylbenzoyl-CoA -> CoA + 1-4-Dihydroxy-2-naphthoate | cytosol | 4.1.3.36 | 1613__SBML_DOT-SBML_DOT__peg_._638 | -
rxn00771_c: ATP:D-ribose-5-phosphate 1-phosphotransferase | ATP + H+ + ribose-5-phosphate <-> ADP + Ribose 1,5-bisphosphate | cytosol | 2.7.1.18 | 1613__SBML_DOT-SBML_DOT__peg_._1826 | -
rxn03463_c: rxn03463 | CMP-N-acetylneuraminate + GT1a <-> CMP + H+ + GQ1 | cytosol | 2.4.99.8 | 1613__SBML_DOT-SBML_DOT__peg_._1637 | -
rxn00816_c: Lactose galactohydrolase | H2O + LACT <-> D-Glucose + Galactose | cytosol | 3.2.1.108, 3.2.1.23 | 1613__SBML_DOT-SBML_DOT__peg_._865 or 1613__SBML_DOT-SBML_DOT__peg_._866 | -
rxn08934_c: Maltodextrin glucosidase (maltopentaose) | H2O + Maltopentaose <-> D-Glucose + Maltotetraose | cytosol | - | 1613__SBML_DOT-SBML_DOT__peg_._717 | -
rxn08935_c: Maltodextrin glucosidase (maltohexaose) | H2O + Maltohexaose <-> D-Glucose + Maltopentaose | cytosol | - | 1613__SBML_DOT-SBML_DOT__peg_._717 | -
rxn08933_c: Maltodextrin glucosidase (maltotetraose) | H2O + Maltotetraose <-> D-Glucose + Amylotriose | cytosol | - | 1613__SBML_DOT-SBML_DOT__peg_._717 | -
rxn00223_c: D-glucose aldose-ketose-isomerase | D-Glucose <-> D-Fructose | cytosol | 5.3.1.5 | 1613__SBML_DOT-SBML_DOT__peg_._1788 or 1613__SBML_DOT-SBML_DOT__peg_._1843 | -
rxn08936_c: Maltodextrin glucosidase (maltoheptaose) | H2O + Maltoheptaose <-> D-Glucose + Maltohexaose | cytosol | - | 1613__SBML_DOT-SBML_DOT__peg_._717 | -